Lreu_ra_te (Lactobacillus_reuteri_MM41A_GEM): Reactions with no subsystem (part 3 of 3)
Organism: Model Exported from COBRA Toolbox
641 reactions and 264 genes.

reaction | equation | compartment | EC | gene rule | PMID
Xanthine transport in via proton symport | H+ (h_e_iNF517) + Xanthine (xan_e_iNF517) → H+ (h_c_iNF517) + Xanthine (xan_c_iNF517) | cytosol | - | MBLCLPDI_01988 | -
L 2 hydroxyisocaproate dehydrogenase | 4-Methyl-2-oxopentanoate + Nicotinamide adenine dinucleotide - reduced ⇌ L 2 hydroxyisocaproate + Nicotinamide adenine dinucleotide | cytosol | - | MBLCLPDI_00210 or MBLCLPDI_02068 | -
adenylate kinase Inorganic triphosphate | AMP + Inorganic triphosphate ⇌ ADP + Diphosphate | cytosol | - | MBLCLPDI_01614 | -
acetyl diaminopimelate deacetylase | H2O + N6 Acetyl LL 2 6 diaminoheptanedioate → Acetate + LL-2,6-Diaminoheptanedioate | cytosol | - | MBLCLPDI_00696 | -
alanine racemase | L-Alanine ⇌ D-Alanine | cytosol | - | MBLCLPDI_00273 | -
D alanine D lactate ligase reversible | ATP(4-) + D-Alanine + D-Lactate ⇌ ADP + hydrogenphosphate + D Alanyl D lactate | cytosol | - | MBLCLPDI_00526 | -
alcohol dehydrogenase ethanol NAD | Nicotinamide adenine dinucleotide + Ethanol ⇌ Nicotinamide adenine dinucleotide - reduced + Acetaldehyde | cytosol | - | MBLCLPDI_01747 | -
aspartate semialdehyde dehydrogenase | hydrogenphosphate + Nicotinamide adenine dinucleotide phosphate + L-Aspartate 4-semialdehyde ⇌ Nicotinamide adenine dinucleotide phosphate - reduced + 4-Phospho-L-aspartate | cytosol | - | MBLCLPDI_00700 | -
aspartate kinase | ATP(4-) ⇌ ADP + 4-Phospho-L-aspartate | cytosol | - | MBLCLPDI_00693 | -
cysteine synthase | O-Acetyl-L-serine + Hydrogen sulfide → Acetate + L-Cysteine | cytosol | - | MBLCLPDI_01711 or MBLCLPDI_01948 or MBLCLPDI_01711 or MBLCLPDI_01948 | -
O acetylhomoserine lysase L cysteine | L-Cysteine + O-Acetyl-L-homoserine → proton + Acetate + L_Cystathionine | cytosol | - | MBLCLPDI_00320 | -
cystathionine g lyase | H2O + L_Cystathionine → 2-Oxobutanoate + L-Cysteine | cytosol | - | MBLCLPDI_00320 | -
Cysteinyl tRNA synthetase | ATP(4-) + L-Cysteine + tRNA(Cys) → AMP + Diphosphate + L-Cysteinyl-tRNA(Cys) | cytosol | - | MBLCLPDI_00330 | -
O acetylhomoserine lysase L cysteine | L-Cysteine + O-Acetyl-L-homoserine → Acetate + L_Cystathionine | cytosol | - | MBLCLPDI_00320 | -
cystathionine b lyase | H2O + L_Cystathionine → pyruvate + L-Homocysteine | cytosol | - | MBLCLPDI_00320 | -
dimethylallyltranstransferase | Dimethylallyl diphosphate + Isopentenyl diphosphate → Diphosphate + Geranyl diphosphate | cytosol | - | MBLCLPDI_01313 | -
geranyltranstransferase | Isopentenyl diphosphate + Geranyl diphosphate → Diphosphate + Farnesyl diphosphate | cytosol | - | MBLCLPDI_01313 | -
2 dehydropantoate 2 reductase | Nicotinamide adenine dinucleotide phosphate - reduced + 2-Dehydropantoate → Nicotinamide adenine dinucleotide phosphate + (R)-Pantoate | cytosol | - | MBLCLPDI_00379 or MBLCLPDI_02031 | -
fructose bisphosphate aldolase | D-Fructose 1,6-bisphosphate ⇌ Dihydroxyacetone phosphate + Glyceraldehyde 3-phosphate | cytosol | - | MBLCLPDI_00256 | -
glycerol 3 phosphate dehydrogenase NAD | Nicotinamide adenine dinucleotide + Glycerol 3-phosphate ⇌ Nicotinamide adenine dinucleotide - reduced + Dihydroxyacetone phosphate | cytosol | - | MBLCLPDI_00402 | -
triose phosphate isomerase | Dihydroxyacetone phosphate ⇌ Glyceraldehyde 3-phosphate | cytosol | - | MBLCLPDI_00185 or MBLCLPDI_00255 or MBLCLPDI_00428 | -
glyceraldehyde 3 phosphate dehydrogenase NAD | Nicotinamide adenine dinucleotide + hydrogenphosphate + Glyceraldehyde 3-phosphate ⇌ Nicotinamide adenine dinucleotide - reduced + 3-Phospho-D-glyceroyl phosphate | cytosol | - | MBLCLPDI_00426 | -
phosphoglycerate kinase | ADP + 3-Phospho-D-glyceroyl phosphate ⇌ ATP(4-) + 3-Phospho-D-glycerate | cytosol | - | MBLCLPDI_00427 | -
phosphoglycerate mutase | 3-Phospho-D-glycerate ⇌ D-Glycerate 2-phosphate | cytosol | - | MBLCLPDI_00152 or MBLCLPDI_00318 | -
enolase | D-Glycerate 2-phosphate ⇌ H2O + Phosphoenolpyruvate | cytosol | - | MBLCLPDI_00429 | -
pyruvate kinase | ADP + Phosphoenolpyruvate → ATP(4-) + pyruvate | cytosol | - | MBLCLPDI_00839 | -
galactokinase | ATP(4-) + alpha D galactose → proton + ADP + alpha-D-Galactose 1-phosphate | cytosol | - | MBLCLPDI_01933 | -
galactose 1 phosphate uridylyltransferase | UTP + alpha-D-Galactose 1-phosphate ⇌ Diphosphate + UDPgalactose | cytosol | - | MBLCLPDI_01932 | -
UDPglucose 4 epimerase | UDPglucose ⇌ UDPgalactose | cytosol | - | MBLCLPDI_00368 or MBLCLPDI_00368 | -
nicotinate nucleotide adenylyltransferase | proton + ATP(4-) + Nicotinate D-ribonucleotide → Diphosphate + Deamino-NAD+ | cytosol | - | MBLCLPDI_01370 | -
NAD synthase nh4 | ATP(4-) + Deamino-NAD+ → Nicotinamide adenine dinucleotide + AMP + Diphosphate | cytosol | - | MBLCLPDI_00311 | -
L ribulokinase ribitol | ATP(4-) + D-ribitol → proton + ADP + D Ribitol 5 phosphate | cytosol | - | MBLCLPDI_00530 | -
adenylate kinase | ATP(4-) + AMP ⇌ 2 ADP | cytosol | - | MBLCLPDI_01614 | -
Alanyl tRNA synthetase | ATP(4-) + L-Alanine + tRNA(Ala) → AMP + Diphosphate + L-Alanyl-tRNA(Ala) | cytosol | - | MBLCLPDI_00583 | -
argininosuccinate synthase | ATP(4-) + L-Citrulline → AMP + Diphosphate + N(omega)-(L-Arginino)succinate | cytosol | - | MBLCLPDI_00819 | -
argininosuccinate lyase | N(omega)-(L-Arginino)succinate ⇌ Fumarate | cytosol | - | MBLCLPDI_00820 | -
adenylsuccinate lyase | N6-(1,2-Dicarboxyethyl)-AMP ⇌ AMP + Fumarate | cytosol | - | MBLCLPDI_00142 | -
adenylosuccinate lyase | (S)-2-[5-Amino-1-(5-phospho-D-ribosyl)imidazole-4-carboxamido]succinate ⇌ Fumarate + 5-Amino-1-(5-Phospho-D-ribosyl)imidazole-4-carboxamide | cytosol | - | MBLCLPDI_00142 | -
phosphoribosylaminoimidazolecarboxamide formyltransferase | 5-Amino-1-(5-Phospho-D-ribosyl)imidazole-4-carboxamide + 10-Formyltetrahydrofolate ⇌ 5-Formamido-1-(5-phospho-D-ribosyl)imidazole-4-carboxamide + 5,6,7,8-Tetrahydrofolate | cytosol | - | MBLCLPDI_00150 | -
IMP cyclohydrolase | H2O + IMP ⇌ 5-Formamido-1-(5-phospho-D-ribosyl)imidazole-4-carboxamide | cytosol | - | MBLCLPDI_00150 | -
formate tetrahydrofolate ligase | ATP(4-) + 5,6,7,8-Tetrahydrofolate + Formate → ADP + hydrogenphosphate + 10-Formyltetrahydrofolate | cytosol | - | MBLCLPDI_00137 | -
methenyltetrahydrofolate cyclohydrolase | H2O + 5,10-Methenyltetrahydrofolate ⇌ 10-Formyltetrahydrofolate | cytosol | - | MBLCLPDI_01316 | -
glycine hydroxymethyltransferase, reversible | 5,6,7,8-Tetrahydrofolate + L-Serine ⇌ H2O + Glycine + 5,10-Methylenetetrahydrofolate | cytosol | - | MBLCLPDI_00504 | -
Glycyl tRNA synthetase | ATP(4-) + Glycine + tRNA(Gly) → AMP + Diphosphate + Glycyl-tRNA(Gly) | cytosol | - | MBLCLPDI_00828 and MBLCLPDI_00829 | -
phosphoribosylglycinamide synthetase | ATP(4-) + Glycine + 5-Phospho-beta-D-ribosylamine → ADP + hydrogenphosphate + N1-(5-Phospho-D-ribosyl)glycinamide | cytosol | - | MBLCLPDI_00151 | -
methylenetetrahydrofolate dehydrogenase NADP | Nicotinamide adenine dinucleotide phosphate + 5,10-Methylenetetrahydrofolate ⇌ Nicotinamide adenine dinucleotide phosphate - reduced + 5,10-Methenyltetrahydrofolate | cytosol | - | MBLCLPDI_01316 | -
Arginyl tRNA synthetase | ATP(4-) + tRNA(Arg) → AMP + Diphosphate + L-Arginyl-tRNA(Arg) | cytosol | - | MBLCLPDI_01405 | -
asparagine synthetase | ATP(4-) → AMP + Diphosphate + L-Asparagine | cytosol | - | MBLCLPDI_02050 | -
Asparaginyl tRNA synthetase | ATP(4-) + L-Asparagine + tRNA(Asn) → AMP + Diphosphate + L-Asparaginyl-tRNA(Asn) | cytosol | - | MBLCLPDI_02051 | -
Aspartyl tRNA synthetase | ATP(4-) + tRNA(Asp) → AMP + Diphosphate + L-Aspartyl-tRNA(Asp) | cytosol | - | MBLCLPDI_00812 | -
carbamoyl phosphate synthase glutamine hydrolysing | H2O + 2 ATP(4-) + Bicarbonate → 2 ADP + hydrogenphosphate + Carbamoyl phosphate | cytosol | - | MBLCLPDI_00091 or (MBLCLPDI_01017 and MBLCLPDI_00090) | -
aspartate carbamoyltransferase | Carbamoyl phosphate → hydrogenphosphate + N-Carbamoyl-L-aspartate | cytosol | - | MBLCLPDI_00129 | -
ornithine carbamoyltransferase | Carbamoyl phosphate + Ornithine ⇌ hydrogenphosphate + L-Citrulline | cytosol | - | MBLCLPDI_00468 | -
CTP synthase (NH3) | ATP(4-) + UTP → ADP + hydrogenphosphate + CTP | cytosol | - | MBLCLPDI_00248 | -
CDP Diacylglycerol synthetase Lactis specific | CTP + 0.01 phosphatidic acid Lactis specific ⇌ Diphosphate + 0.01 CDPdiacylglycerol lactis specific | cytosol | - | MBLCLPDI_00776 | -
ribonucleoside triphosphate reductase CTP | CTP + Reduced thioredoxin → H2O + dCTP + Oxidized thioredoxin | cytosol | - | MBLCLPDI_01454 | -
thioredoxin reductase NADPH | Nicotinamide adenine dinucleotide phosphate - reduced + Oxidized thioredoxin → Nicotinamide adenine dinucleotide phosphate + Reduced thioredoxin | cytosol | - | MBLCLPDI_01813 or MBLCLPDI_00407 | -
ribonucleoside diphosphate reductase ADP | ADP + Reduced thioredoxin → H2O + dADP + Oxidized thioredoxin | cytosol | - | MBLCLPDI_00352 and MBLCLPDI_00351 | -
guanylate kinase GMPdATP | dATP + GMP ⇌ GDP + dADP | cytosol | - | MBLCLPDI_01308 | -
ribonucleoside diphosphate reductase GDP | GDP + Reduced thioredoxin → H2O + dGDP + Oxidized thioredoxin | cytosol | - | MBLCLPDI_00352 and MBLCLPDI_00351 | -
ribonucleoside diphosphate reductase CDP | CDP + Reduced thioredoxin → H2O + dCDP + Oxidized thioredoxin | cytosol | - | MBLCLPDI_00352 and MBLCLPDI_00351 | -
cytidylate kinase dCMP | ATP(4-) + dCMP ⇌ ADP + dCDP | cytosol | - | MBLCLPDI_00850 | -
ribonucleoside diphosphate reductase UDP | UDP + Reduced thioredoxin → H2O + dUDP + Oxidized thioredoxin | cytosol | - | MBLCLPDI_00352 and MBLCLPDI_00351 | -
ribonucleoside triphosphate reductase ATP | ATP(4-) + Reduced thioredoxin → H2O + dATP + Oxidized thioredoxin | cytosol | - | MBLCLPDI_01454 | -
ribonucleoside triphosphate reductase GTP | GTP + Reduced thioredoxin → H2O + dGTP + Oxidized thioredoxin | cytosol | - | MBLCLPDI_01454 | -
ribonucleoside triphosphate reductase UTP | UTP + Reduced thioredoxin → H2O + dUTP + Oxidized thioredoxin | cytosol | - | MBLCLPDI_01454 | -
CTP synthase glutamine | H2O + ATP(4-) + UTP → ADP + hydrogenphosphate + CTP | cytosol | - | MBLCLPDI_00248 | -
cytidylate kinase CMP | ATP(4-) + CMP ⇌ ADP + CDP | cytosol | - | MBLCLPDI_00850 | -
galactokinase | ATP(4-) + alpha D galactose → ADP + alpha-D-Galactose 1-phosphate | cytosol | - | MBLCLPDI_01933 | -
guanylate kinase GMPATP | ATP(4-) + GMP ⇌ ADP + GDP | cytosol | - | MBLCLPDI_01308 | -
glutamine synthetase | ATP(4-) → ADP + hydrogenphosphate | cytosol | - | MBLCLPDI_01337 | -
L glutamine transport via ABC system | H2O + ATP(4-) + L-Glutamine → ADP + hydrogenphosphate | cytosol | - | (MBLCLPDI_00815 and MBLCLPDI_00105) or MBLCLPDI_00322 or MBLCLPDI_00566 or MBLCLPDI_00814 or MBLCLPDI_01668 or (MBLCLPDI_00565 and MBLCLPDI_00105) or MBLCLPDI_00322 or MBLCLPDI_00566 or (MBLCLPDI_00814 and MBLCLPDI_00567) | -
glutamate 5 kinase | ATP(4-) → ADP + L-Glutamate 5-phosphate | cytosol | - | MBLCLPDI_00376 | -
glutamate 5 semialdehyde dehydrogenase | Nicotinamide adenine dinucleotide phosphate - reduced + L-Glutamate 5-phosphate → hydrogenphosphate + Nicotinamide adenine dinucleotide phosphate + L-Glutamate 5-semialdehyde | cytosol | - | MBLCLPDI_00375 | -
Glutamyl tRNA synthetase | ATP(4-) + tRNA (Glu) → AMP + Diphosphate + L-Glutamyl-tRNA(Glu) | cytosol | - | MBLCLPDI_01336 | -
L glutamate transport via ABC system | H2O + L-Glutamate + ATP(4-) → ADP + hydrogenphosphate | cytosol | - | (MBLCLPDI_00815 and MBLCLPDI_00105) or MBLCLPDI_00322 or MBLCLPDI_00566 or MBLCLPDI_00814 or MBLCLPDI_01668 or (MBLCLPDI_00565 and MBLCLPDI_00105) or MBLCLPDI_00322 or MBLCLPDI_00566 or (MBLCLPDI_00814 and MBLCLPDI_00567) | -
GMP synthase glutamine hydrolysing | H2O + ATP(4-) + Xanthosine 5'-phosphate → AMP + Diphosphate + GMP | cytosol | - | MBLCLPDI_01772 | -
GMP reductase | Nicotinamide adenine dinucleotide phosphate - reduced + GMP → IMP + Nicotinamide adenine dinucleotide phosphate | cytosol | - | MBLCLPDI_00122 | -
adenylosuccinate synthetase | GTP + IMP → hydrogenphosphate + N6-(1,2-Dicarboxyethyl)-AMP + GDP | cytosol | - | MBLCLPDI_00074 | -
adenylosuccinate lyase | N6-(1,2-Dicarboxyethyl)-AMP → AMP + Fumarate | cytosol | - | MBLCLPDI_00142 | -
adenylosuccinate lyase | N6-(1,2-Dicarboxyethyl)-AMP → AMP + Fumarate | cytosol | - | MBLCLPDI_00142 | -
GTP diphosphokinase | ATP(4-) + GTP → AMP + Guanosine 3'-diphosphate 5'-triphosphate | cytosol | - | MBLCLPDI_00809 | -
hexokinase D glucoseATP | ATP(4-) + D-Glucose → ADP + D-Glucose 6-phosphate | cytosol | - | MBLCLPDI_01341 | -
Glucose 6 phosphate isomerase | D-Glucose 6-phosphate ⇌ beta-D-glucose 6-phosphate | cytosol | - | MBLCLPDI_00462 | -
glucose 6 phosphate isomerase | D-Glucose 6-phosphate ⇌ D-Fructose 6-phosphate | cytosol | - | MBLCLPDI_00462 | -
glutamine fructose 6 phosphate transaminase | D-Fructose 6-phosphate → D-Glucosamine 6-phosphate | cytosol | - | MBLCLPDI_00451 | -
glucosamine 6 phosphate deaminase | H2O + D-Glucosamine 6-phosphate → D-Fructose 6-phosphate | cytosol | - | MBLCLPDI_01155 | -
phosphoglucosamine mutase | D-Glucosamine 1-phosphate ⇌ D-Glucosamine 6-phosphate | cytosol | - | MBLCLPDI_00450 | -
phosphoglucomutase | D-Glucose 1-phosphate ⇌ D-Glucose 6-phosphate | cytosol | - | MBLCLPDI_00411 | -
Histidyl tRNA synthetase | ATP(4-) + L-Histidine + tRNA(His) → AMP + Diphosphate + L-Histidyl-tRNA(His) | cytosol | - | MBLCLPDI_01990 or MBLCLPDI_02010 | -
Lysyl tRNA synthetase | ATP(4-) + L-Lysine + tRNA(Lys) → AMP + Diphosphate + L-Lysine-tRNA (Lys) | cytosol | - | MBLCLPDI_00289 | -
lysylphosphatidyl glycerol synthetase | 0.01 Phospatidylglycerol LPL specific + L-Lysine-tRNA (Lys) → 0.01 1 lysyl phosphatidyl glycerol LPL specific + tRNA(Lys) | cytosol | - | MBLCLPDI_01680 | -
methionine adenosyltransferase | H2O + ATP(4-) + L-Methionine → hydrogenphosphate + Diphosphate + S-Adenosyl-L-methionine | cytosol | - | MBLCLPDI_01433 | -
cyclopropane fatty acid synthase n180 | cis Octadec 2 enoyl acyl carrier protein + S-Adenosyl-L-methionine → proton + cyclopropanoyl octadecanoyl acyl carrier protein + S-Adenosyl-L-homocysteine | cytosol | - | MBLCLPDI_00135 or MBLCLPDI_00135 | -
adenosylhomocysteine nucleosidase | H2O + S-Adenosyl-L-homocysteine → Adenine + S-Ribosyl-L-homocysteine | cytosol | - | MBLCLPDI_00684 | -
purine nucleoside phosphorylase Adenosine | hydrogenphosphate + Adenosine ⇌ Adenine + alpha-D-Ribose 1-phosphate | cytosol | - | MBLCLPDI_00120 | -
purine nucleoside phosphorylase Deoxyadenosine | hydrogenphosphate + Deoxyadenosine ⇌ Adenine + 2-Deoxy-D-ribose 1-phosphate | cytosol | - | MBLCLPDI_00120 | -
phosphopentomutase deoxyribose | 2-Deoxy-D-ribose 1-phosphate ⇌ 2-Deoxy-D-ribose 5-phosphate | cytosol | - | MBLCLPDI_00118 | -
purine nucleoside phosphorylase Deoxyinosine | hydrogenphosphate + Deoxyinosine ⇌ Hypoxanthine + 2-Deoxy-D-ribose 1-phosphate | cytosol | - | MBLCLPDI_00120 | -
purine nucleoside phosphorylase Inosine | hydrogenphosphate + Inosine ⇌ Hypoxanthine + alpha-D-Ribose 1-phosphate | cytosol | - | MBLCLPDI_00120 | -
phosphopentomutase | alpha-D-Ribose 1-phosphate ⇌ alpha-D-Ribose 5-phosphate | cytosol | - | MBLCLPDI_00118 | -
phosphoribosylpyrophosphate synthetase | ATP(4-) + alpha-D-Ribose 5-phosphate ⇌ AMP + 5-Phospho-alpha-D-ribose 1-diphosphate | cytosol | - | MBLCLPDI_00239 or MBLCLPDI_00691 or MBLCLPDI_00239 or MBLCLPDI_00691 | -
glutamine phosphoribosyldiphosphate amidotransferase | H2O + 5-Phospho-alpha-D-ribose 1-diphosphate → Diphosphate + 5-Phospho-beta-D-ribosylamine | cytosol | - | MBLCLPDI_00147 | -
NAPRTase | 5-Phospho-alpha-D-ribose 1-diphosphate + Nicotinate → Diphosphate + Nicotinate D-ribonucleotide | cytosol | - | MBLCLPDI_00168 or MBLCLPDI_00310 | -
nicotinate nucleotide adenylyltransferase | ATP(4-) + Nicotinate D-ribonucleotide → Diphosphate + Deamino-NAD+ | cytosol | - | MBLCLPDI_01370 | -
orotate phosphoribosyltransferase | Diphosphate + Orotidine 5'-phosphate ⇌ 5-Phospho-alpha-D-ribose 1-diphosphate + Orotate | cytosol | - | MBLCLPDI_00133 | -
uracil phosphoribosyltransferase | 5-Phospho-alpha-D-ribose 1-diphosphate → UMP + Diphosphate | cytosol | - | MBLCLPDI_00505 | -
pseudouridylate synthase | alpha-D-Ribose 5-phosphate → H2O + Pseudouridine 5'-phosphate | cytosol | - | MBLCLPDI_00786 or MBLCLPDI_00650 or MBLCLPDI_00845 or MBLCLPDI_01016 or MBLCLPDI_01604 or MBLCLPDI_00845 | -
yUMP synthetase | alpha-D-Ribose 5-phosphate ⇌ H2O + Pseudouridine 5'-phosphate | cytosol | - | MBLCLPDI_00786 or MBLCLPDI_00650 or MBLCLPDI_00845 or MBLCLPDI_01016 or MBLCLPDI_01604 or MBLCLPDI_00845 | -
ribose 5 phosphate isomerase | alpha-D-Ribose 5-phosphate ⇌ D-Ribulose 5-phosphate | cytosol | - | MBLCLPDI_00325 | -
ribulose 5 phosphate 3 epimerase | D-Ribulose 5-phosphate ⇌ D-Xylulose 5-phosphate | cytosol | - | MBLCLPDI_01299 | -
cyclopropane fatty acid synthase n180 | cis Octadec 2 enoyl acyl carrier protein + S-Adenosyl-L-methionine → cyclopropanoyl octadecanoyl acyl carrier protein + S-Adenosyl-L-homocysteine | cytosol | - | MBLCLPDI_00135 | -
D-methionine transport via ABC system | H2O + ATP(4-) → ADP + hydrogenphosphate + D-Methionine | cytosol | - | (MBLCLPDI_00815 and MBLCLPDI_00105) or MBLCLPDI_00322 or MBLCLPDI_00566 or MBLCLPDI_00814 or MBLCLPDI_01668 or (MBLCLPDI_00565 and MBLCLPDI_00105) or MBLCLPDI_00322 or MBLCLPDI_00566 or (MBLCLPDI_00814 and MBLCLPDI_00567) | -
Methionyl tRNA synthetase | ATP(4-) + L-Methionine + tRNA(Met) → AMP + Diphosphate + L-Methionyl-tRNA (Met) | cytosol | - | MBLCLPDI_00228 | -
L methionine transport via ABC system | H2O + ATP(4-) → ADP + hydrogenphosphate + L-Methionine | cytosol | - | (MBLCLPDI_00815 and MBLCLPDI_00105) or MBLCLPDI_00322 or MBLCLPDI_00566 or MBLCLPDI_00814 or MBLCLPDI_01668 or (MBLCLPDI_00565 and MBLCLPDI_00105) or MBLCLPDI_00322 or MBLCLPDI_00566 or (MBLCLPDI_00814 and MBLCLPDI_00567) | -
NAD kinase | Nicotinamide adenine dinucleotide + ATP(4-) → ADP + Nicotinamide adenine dinucleotide phosphate | cytosol | - | MBLCLPDI_00649 | -
Phenylalanyl tRNA synthetase | ATP(4-) + L-Phenylalanine + tRNA(Phe) → AMP + Diphosphate + L-Phenylalanyl-tRNA(Phe) | cytosol | - | MBLCLPDI_01352 and MBLCLPDI_01353 | -
pantothenate kinase | ATP(4-) + (R)-Pantothenate → ADP + D-4'-Phosphopantothenate | cytosol | - | MBLCLPDI_01775 | -
phosphoribosylaminoimidazole synthetase | ATP(4-) + 2-(Formamido)-N1-(5-phospho-D-ribosyl)acetamidine → ADP + hydrogenphosphate + 5-amino-1-(5-phospho-D-ribosyl)imidazole | cytosol | - | MBLCLPDI_00148 | -
4 amino 5 hydroxymethyl 2 methylpyrimidine synthetase | H2O + 5-amino-1-(5-phospho-D-ribosyl)imidazole → hydrogenphosphate + 4-Amino-5-hydroxymethyl-2-methylpyrimidine + Glycolaldehyde + 0.5 O2 | cytosol | - | MBLCLPDI_00098 | -
phosphoribosylaminoimidazolesuccinocarboxamide synthase | ATP(4-) + 5-amino-1-(5-phospho-D-ribosyl)imidazole-4-carboxylate ⇌ ADP + hydrogenphosphate + (S)-2-[5-Amino-1-(5-phospho-D-ribosyl)imidazole-4-carboxamido]succinate | cytosol | - | MBLCLPDI_00143 | -
adenylosuccinate lyase | (S)-2-[5-Amino-1-(5-phospho-D-ribosyl)imidazole-4-carboxamido]succinate → Fumarate + 5-Amino-1-(5-Phospho-D-ribosyl)imidazole-4-carboxamide | cytosol | - | MBLCLPDI_00142 | -
adenylosuccinate lyase | (S)-2-[5-Amino-1-(5-phospho-D-ribosyl)imidazole-4-carboxamido]succinate → Fumarate + 5-Amino-1-(5-Phospho-D-ribosyl)imidazole-4-carboxamide | cytosol | - | MBLCLPDI_00142 | -
Prolyl tRNA synthetase | ATP(4-) + L-Proline + tRNA(Pro) → AMP + Diphosphate + L-Prolyl-tRNA(Pro) | cytosol | - | MBLCLPDI_00778 | -
Seryl tRNA synthetase | ATP(4-) + L-Serine + tRNA(Ser) → AMP + Diphosphate + L-Seryl-tRNA(Ser) | cytosol | - | MBLCLPDI_00103 | -
Threonyl tRNA synthetase | ATP(4-) + tRNA(Thr) + L-Threonine → AMP + Diphosphate + L-Threonyl-tRNA(Thr) | cytosol | - | MBLCLPDI_02025 | -
Tryptophanyl tRNA synthetase | ATP(4-) + tRNA(Trp) + L-Tryptophan → AMP + Diphosphate + L-Tryptophanyl-tRNA(Trp) | cytosol | - | MBLCLPDI_00221 | -
Tyrosyl tRNA synthetase | ATP(4-) + tRNA(Tyr) + L-Tyrosine → AMP + Diphosphate + L-Tyrosyl-tRNA(Tyr) | cytosol | - | MBLCLPDI_00154 or MBLCLPDI_00154 | -
UDP N acetylmuramoyl L alanyl D glutamyl meso 2 6 diaminopimelate synthetase | ATP(4-) + meso-2,6-Diaminoheptanedioate + UDP-N-acetylmuramoyl-L-alanyl-D-glutamate → ADP + hydrogenphosphate + UDP-N-acetylmuramoyl-L-alanyl-D-gamma-glutamyl-meso-2,6-diaminopimelate | cytosol | - | MBLCLPDI_02102 | -
UDP N acetylmuramoyl L alanyl D glutamate lysine synthetase alpha glutamate | ATP(4-) + L-Lysine + UDP-N-acetylmuramoyl-L-alanyl-D-glutamate → ADP + hydrogenphosphate + UDP N acetylmuramoyl L alanyl D glutamyl L lysine | cytosol | - | MBLCLPDI_00499 | -
UDP N acetylmuramoyl L alanyl D glutamyl L lysyl D alanyl D alanine synthetase alpha glutamate | ATP(4-) + UDP N acetylmuramoyl L alanyl D glutamyl L lysine + D-Alanyl-D-alanine → ADP + hydrogenphosphate + UDP N acetylmuramoyl L alanyl D glutamyl L lysyl D alanyl D alanine | cytosol | - | MBLCLPDI_00261 | -
UDP N acetylglucosamine 1 carboxyvinyltransferase | Phosphoenolpyruvate + UDP-N-acetyl-D-glucosamine → hydrogenphosphate + UDP-N-acetyl-3-O-(1-carboxyvinyl)-D-glucosamine | cytosol | - | MBLCLPDI_00519 or MBLCLPDI_00250 or MBLCLPDI_00519 | -
UDP N acetylenolpyruvoylglucosamine reductase | Nicotinamide adenine dinucleotide phosphate - reduced + UDP-N-acetyl-3-O-(1-carboxyvinyl)-D-glucosamine → Nicotinamide adenine dinucleotide phosphate + UDP-N-acetylmuramate | cytosol | - | MBLCLPDI_00444 | -
UDP N acetylmuramoyl L alanine synthetase | ATP(4-) + L-Alanine + UDP-N-acetylmuramate → ADP + hydrogenphosphate + UDP-N-acetylmuramoyl-L-alanine | cytosol | - | MBLCLPDI_01385 | -
UDP N acetylmuramoyl L alanyl D glutamate synthetase | ATP(4-) + D-Glutamate + UDP-N-acetylmuramoyl-L-alanine → ADP + hydrogenphosphate + UDP-N-acetylmuramoyl-L-alanyl-D-glutamate | cytosol | - | MBLCLPDI_00671 | -
UTP glucose 1 phosphate uridylyltransferase | UTP + D-Glucose 1-phosphate ⇌ Diphosphate + UDPglucose | cytosol | - | MBLCLPDI_00403 | -
1 2 diacylglycerol 3 glucosyltransferase LPL specific | 2 UDPglucose + 0.01 1 2 Diacylglycerol LPL specific → 2 proton + 2 UDP + 0.01 Diglucosyl_diacylglycerol | cytosol | - | MBLCLPDI_01474 and MBLCLPDI_01473 | -
Glucose lipoteichoic acid ligase | 25 UDPglucose + 0.01 lipoteichoic acid n25 LPL specific → 25 proton + 25 UDP + 0.01 Lipoteichoic acid n25 with glucose residues LPL specific | cytosol | - | MBLCLPDI_00086 or MBLCLPDI_00085 or MBLCLPDI_00085 | -
Hydroxymethylglutaryl CoA reductase | Coenzyme A + 2 Nicotinamide adenine dinucleotide phosphate + (R)-mevalonate ⇌ 2 Nicotinamide adenine dinucleotide phosphate - reduced + Hydroxymethylglutaryl-CoA | cytosol | - | MBLCLPDI_00223 | -
Hydroxymethylglutaryl CoA synthase | Coenzyme A + Hydroxymethylglutaryl-CoA ⇌ H2O + Acetyl-CoA + Acetoacetyl-CoA | cytosol | - | MBLCLPDI_00761 | -
beta ketoacyl ACP synthase III | proton + Acetyl-CoA + Malonyl acyl carrier protein → CO2 + Coenzyme A + Acetoacetyl acyl carrier protein | cytosol | - | MBLCLPDI_01087 or MBLCLPDI_01087 | -
3R 3 Hydroxybutanoyl acyl carrier proteinNADP oxidoreductase | proton + Nicotinamide adenine dinucleotide phosphate - reduced + Acetoacetyl acyl carrier protein → Nicotinamide adenine dinucleotide phosphate + 3R 3 Hydroxybutanoyl acyl carrier protein | cytosol | - | MBLCLPDI_01084 | -
3R 3 Hydroxybutanoyl acyl carrier proteinNADP oxidoreductase | Nicotinamide adenine dinucleotide phosphate - reduced + Acetoacetyl acyl carrier protein → Nicotinamide adenine dinucleotide phosphate + 3R 3 Hydroxybutanoyl acyl carrier protein | cytosol | - | MBLCLPDI_01084 | -
glucosamine 1 phosphate N acetyltransferase | Acetyl-CoA + D-Glucosamine 1-phosphate → Coenzyme A + N-Acetyl-D-glucosamine 1-phosphate | cytosol | - | MBLCLPDI_00238 | -
UDP N acetylglucosamine diphosphorylase | UTP + N-Acetyl-D-glucosamine 1-phosphate → UDP-N-acetyl-D-glucosamine + Diphosphate | cytosol | - | MBLCLPDI_00238 | -
beta ketoacyl ACP synthase III | Acetyl-CoA + Malonyl acyl carrier protein → CO2 + Coenzyme A + Acetoacetyl acyl carrier protein | cytosol | - | MBLCLPDI_01087 | -
lactase | H2O + Lactose → D-Glucose + D-Galactose | cytosol | - | MBLCLPDI_00315 | -
aldose 1 epimerase | D-Galactose ⇌ alpha D galactose | cytosol | - | MBLCLPDI_01697 | -
methylthioadenosine nucleosidase | H2O + 5-Methylthioadenosine → Adenine + 5-Methylthio-D-ribose | cytosol | - | MBLCLPDI_00684 | -
ammonia transport via diffusion | Ammonium ⇌ | cytosol | - | MBLCLPDI_01562 | -
orotidine 5 phosphate decarboxylase | Orotidine 5'-phosphate → CO2 + UMP | cytosol | - | MBLCLPDI_00132 | -
phenylalanine transaminase | 2-Oxoglutarate + L-Phenylalanine ⇌ Phenylpyruvate | cytosol | - | MBLCLPDI_00048 or MBLCLPDI_00699 or MBLCLPDI_00832 or MBLCLPDI_01335 | -
phosphomannomutase | D-Mannose 1-phosphate ⇌ D-Mannose 6-phosphate | cytosol | - | MBLCLPDI_00411 | -
inorganic diphosphatase | H2O + Diphosphate → 2 hydrogenphosphate | cytosol | - | MBLCLPDI_00873 | -
dTDP 4 dehydrorhamnose reductase | Nicotinamide adenine dinucleotide phosphate + dTDP 6 deoxy L mannose ⇌ Nicotinamide adenine dinucleotide phosphate - reduced + dTDP 4 dehydro 6 deoxy L mannose | cytosol | - | MBLCLPDI_01180 | -
dTDPglucose 4 6 dehydratase | dTDPglucose → H2O + dTDP 4 dehydro 6 deoxy D glucose | cytosol | - | MBLCLPDI_01181 | -
tryptophan transaminase | 2-Oxoglutarate + L-Tryptophan ⇌ Indolepyruvate | cytosol | - | MBLCLPDI_00048 or MBLCLPDI_00699 or MBLCLPDI_00832 or MBLCLPDI_01335 | -
tyrosine transaminase | 2-Oxoglutarate + L-Tyrosine ⇌ 3-(4-Hydroxyphenyl)pyruvate | cytosol | - | MBLCLPDI_00048 or MBLCLPDI_00699 or MBLCLPDI_00832 or MBLCLPDI_01335 | -
uracil transport in via proton symport | proton + Uracil → | cytosol | - | MBLCLPDI_00509 | -
Adenylate kinase | AMP + ATP ⇌ 2 ADP | cytosol | - | MBLCLPDI_01614 | -
Adenylate kinase (Inorganic triphosphate) | AMP + Inorganic triphosphate ⇌ ADP + Diphosphate | cytosol | - | MBLCLPDI_01614 | -
L-arabinose isomerase | L-Arabinose ⇌ L-Ribulose | cytosol | - | MBLCLPDI_00532 | -
L-arabinose isomerase | L-Arabinose ⇌ L-Ribulose | cytosol | - | MBLCLPDI_00532 | -
4-(cytidine 5'-diphospho)-2-C-methyl-D-erythritol kinase | ATP + 4-(cytidine 5'-diphospho)-2-C-methyl-D-erythritol → ADP + H+ + 2-phospho-4-(cytidine 5'-diphospho)-2-C-methyl-D-erythritol | cytosol | - | MBLCLPDI_00233 | -
CTP synthase  NH3 | ATP + Ammonium + UTP → ADP + CTP + 2 H+ + Phosphate | cytosol | - | MBLCLPDI_00248 | -
ATP:cytidine 5'-phosphotransferase | ATP + Cytidine → ADP + CMP + H+ | cytosol | - | MBLCLPDI_01350 | -
Cytidine kinase (GTP) | Cytidine + GTP → CMP + GDP + H+ | cytosol | - | MBLCLPDI_01350 | -
ITP:cytidine 5'-phosphotransferase | Cytidine + ITP → CMP + H+ + IDP | cytosol | - | MBLCLPDI_01350 | -
Diaminopimelate decarboxylase | Meso-2,6-Diaminoheptanedioate + H+ → CO2 + L-Lysine | cytosol | - | MBLCLPDI_00694 | -
UTP-glucose-1-phosphate uridylyltransferase (irreversible) | D-Glucose 1-phosphate + H+ + UTP ⇌ Diphosphate + UDPglucose | cytosol | - | MBLCLPDI_00403 | -
UDP glucosyltransferase monoacylglycerol | 0.01 1 2 diacylglycerol lactis specific + UDPglucose → H+ + 0.01 Monoglucosyl 1 2 diacylglycerol + UDP | cytosol | - | MBLCLPDI_00672 | -
UDP glucosyltransferase diacylglycerol | 0.01 Monoglucosyl 1 2 diacylglycerol + UDPglucose → 0.01 Diglucosyl 1 2 diacylglycerol + H+ + UDP | cytosol | - | MBLCLPDI_00672 | -
D gluconate transport via proton symport | D Gluconate (glcn__D_e_iNF517) + H+ (h_e_iNF517) → D Gluconate (glcn__D_c_iNF517) + H+ (h_c_iNF517) | cytosol | - | MBLCLPDI_00884 or MBLCLPDI_00884 | -
L-glutamine transport via ABC system | ATP + L-Glutamine + H2O → ADP + L-Glutamine + H+ + Phosphate | cytosol | - | (MBLCLPDI_01671 and MBLCLPDI_01669 and MBLCLPDI_01670 and MBLCLPDI_00038) or MBLCLPDI_00105 or MBLCLPDI_00208 or MBLCLPDI_00322 or MBLCLPDI_00566 or MBLCLPDI_00814 or MBLCLPDI_01668 or MBLCLPDI_02018 | -
GTP cyclohydrolase II | GTP + 3 H2O → 2 5 Diamino 6 hydroxy 4 5 phosphoribosylamino pyrimidine + Formate + 2 H+ + Diphosphate | cytosol | - | MBLCLPDI_00966 | -
GTP diphosphokinase | ATP + GTP → AMP + Guanosine 3'-diphosphate 5'-triphosphate + H+ | cytosol | - | MBLCLPDI_00809 | -
Hydroxymethylpyrimidine kinase (ATP) | 4-Amino-5-hydroxymethyl-2-methylpyrimidine + ATP → 4-Amino-2-methyl-5-phosphomethylpyrimidine + ADP + H+ | cytosol | - | MBLCLPDI_01139 | -
L malate reversible transport via proton symport | H+ (h_e_iNF517) + L-Malate (mal__L_e_iYO844) → H+ (h_c_iNF517) + L-Malate (mal__L_c_iNF517) | cytosol | - | MBLCLPDI_01927 or MBLCLPDI_01687 | -
Maltose phosphorylase | Maltose + Phosphate → Beta D Glucose 1 phosphate + D-Glucose | cytosol | - | MBLCLPDI_00059 | -
Methylthioadenosine nucleosidase | 5-Methylthioadenosine + H2O → 5-Methylthio-D-ribose + Adenine | cytosol | - | MBLCLPDI_00684 | -
NAD kinase | ATP + Nicotinamide adenine dinucleotide → ADP + H+ + Nicotinamide adenine dinucleotide phosphate | cytosol | - | MBLCLPDI_00649 | -
NAD synthase (nh3) | ATP + Deamino-NAD+ + Ammonium → AMP + H+ + Nicotinamide adenine dinucleotide + Diphosphate | cytosol | - | MBLCLPDI_00311 | -
Naphthoate synthase | O-Succinylbenzoyl-CoA → Coenzyme A + 1,4-Dihydroxy-2-naphthoate | cytosol | - | MBLCLPDI_00973 | -
1 4 dihydroxy 2 naphthoate octaprenyltransferase | 1,4-Dihydroxy-2-naphthoate + Nicotinamide adenine dinucleotide + All-trans-Octaprenyl diphosphate → 2-Demethylmenaquinone 8 + CO2 + Nicotinamide adenine dinucleotide - reduced + Diphosphate | cytosol | - | MBLCLPDI_01210 | -
Orotidine-5'-phosphate decarboxylase | H+ + Orotidine 5'-phosphate → CO2 + UMP | cytosol | - | MBLCLPDI_00132 | -
Phosphomannomutase | D-Mannose 1-phosphate ⇌ D-Mannose 6-phosphate | cytosol | - | MBLCLPDI_00411 | -
Pantothenate kinase | ATP + (R)-Pantothenate → D-4'-Phosphopantothenate + ADP + H+ | cytosol | - | MBLCLPDI_01775 | -
Inorganic diphosphatase | H2O + Diphosphate → H+ + 2 Phosphate | cytosol | - | MBLCLPDI_00873 | -
Phosphoribosylaminoimidazole synthetase | ATP + 2-(Formamido)-N1-(5-phospho-D-ribosyl)acetamidine → ADP + 5-amino-1-(5-phospho-D-ribosyl)imidazole + H+ + Phosphate | cytosol | - | MBLCLPDI_00148 | -
Phosphoribosylaminoimidazolesuccinocarboxamide synthase | 5-amino-1-(5-phospho-D-ribosyl)imidazole-4-carboxylate + L-Aspartate + ATP ⇌ (S)-2-[5-Amino-1-(5-phospho-D-ribosyl)imidazole-4-carboxamido]succinate + ADP + H+ + Phosphate | cytosol | - | MBLCLPDI_00143 | -
Riboflavin kinase | ATP + Riboflavin → ADP + H+ + FMN | cytosol | - | MBLCLPDI_00787 | -
FMN adenylyltransferase | ATP + H+ + FMN ⇌ Diphosphate + Flavin adenine dinucleotide oxidized | cytosol | - | MBLCLPDI_00787 | -
O-acetyl-L-serine sulfhydrylase | O-Acetyl-L-serine + Thiosulfate → Acetate + S-Sulfo-L-cysteine | cytosol | - | MBLCLPDI_01711 or MBLCLPDI_01948 or MBLCLPDI_00320 | -
Thymidine transport in via proton symport | H+ (h_e_iNF517) + Thymidine (thymd_e_iYO844) → H+ (h_c_iNF517) + Thymidine (thymd_c_iNF517) | cytosol | - | MBLCLPDI_00107 | -
Trehalose-6-phosphate hydrolase | H2O + Alpha,alpha'-Trehalose 6-phosphate → D-Glucose 6-phosphate + D-Glucose | cytosol | - | MBLCLPDI_00088 | -
Uridine kinase  ATPUridine | ATP + Uridine → ADP + H+ + UMP | cytosol | - | MBLCLPDI_01350 | -
Uridine kinase (GTP:Uridine) | GTP + Uridine → GDP + H+ + UMP | cytosol | - | MBLCLPDI_01350 | -
Uridine kinase (ITP:Uridine) | ITP + Uridine → H+ + IDP + UMP | cytosol | - | MBLCLPDI_01350 | -
Uridine kinase  ATPUridine | ATP + Uridine → ADP + H+ + UMP | cytosol | - | MBLCLPDI_01350 | -
Uridine kinase (GTP:Uridine) | GTP + Uridine → GDP + H+ + UMP | cytosol | - | MBLCLPDI_01350 | -
ATP:cytidine 5'-phosphotransferase | ATP + Cytidine → ADP + CMP + H+ | cytosol | - | MBLCLPDI_01350 | -
Cytidine kinase (GTP) | Cytidine + GTP → CMP + GDP + H+ | cytosol | - | MBLCLPDI_01350 | -
Glutamate-1-semialdehyde aminotransferase | L-Glutamate 1-semialdehyde ⇌ 5-Amino-4-oxopentanoate | cytosol | - | MBLCLPDI_01856 | -
Porphobilinogen synthase | 2 5-Amino-4-oxopentanoate → 2 H2O + H+ + Porphobilinogen | cytosol | - | MBLCLPDI_01857 | -
Hydroxymethylbilane synthase | H2O + 4 Porphobilinogen → 4 Ammonium + Hydroxymethylbilane | cytosol | - | MBLCLPDI_01858 | -
Trehalose-6-phosphate hydrolase | H2O + Alpha,alpha'-Trehalose 6-phosphate → D-Glucose 6-phosphate + D-Glucose | cytosol | - | MBLCLPDI_00088 | -
Adenylate kinase | AMP + ATP ⇌ 2 ADP | cytosol | - | MBLCLPDI_01614 | -
DTDPglucose 4,6-dehydratase | DTDPglucose → DTDP-4-dehydro-6-deoxy-D-glucose + H2O | cytosol | - | MBLCLPDI_01181 or MBLCLPDI_01181 | -
Adenosine hydrolase | Adenosine + H2O → Adenine + D-Ribose | cytosol | - | MBLCLPDI_00108 or MBLCLPDI_00963 | -
Ribokinase | ATP + D-Ribose → ADP + H+ + Alpha-D-Ribose 5-phosphate | cytosol | - | MBLCLPDI_00445 or MBLCLPDI_01422 | -
Pantothenate kinase | ATP + (R)-Pantothenate → D-4'-Phosphopantothenate + ADP + H+ | cytosol | - | MBLCLPDI_01775 | -
Nucleoside-diphosphate kinase (ATP:GDP) | ATP + GDP ⇌ ADP + GTP | cytosol | - | MBLCLPDI_01614 | -
Asparagine synthetase | L-Aspartate + ATP + Ammonium → AMP + L-Asparagine + H+ + Diphosphate | cytosol | - | MBLCLPDI_02050 | -
UTP-glucose-1-phosphate uridylyltransferase (irreversible) | D-Glucose 1-phosphate + H+ + UTP → Diphosphate + UDPglucose | cytosol | - | MBLCLPDI_00403 | -
Cysteine synthase | O-Acetyl-L-serine + Hydrogen sulfide → Acetate + L-Cysteine + H+ | cytosol | - | MBLCLPDI_01948 or MBLCLPDI_01948 | -
NAD synthase (nh3) | ATP + Deamino-NAD+ + Ammonium → AMP + H+ + Nicotinamide adenine dinucleotide + Diphosphate | cytosol | - | MBLCLPDI_00311 | -
Phosphate acetyltransferase | Phosphate + Propanoyl-CoA → Coenzyme A + Propanoyl phosphate | cytosol | - | MBLCLPDI_00439 | -
Propionate kinase | ADP + Propanoyl phosphate ⇌ ATP + Propionate (n-C3:0) | cytosol | - | MBLCLPDI_00611 | -
Phosphoribosylaminoimidazolesuccinocarboxamide synthase | 5-amino-1-(5-phospho-D-ribosyl)imidazole-4-carboxylate + L-Aspartate + ATP → (S)-2-[5-Amino-1-(5-phospho-D-ribosyl)imidazole-4-carboxamido]succinate + ADP + H+ + Phosphate | cytosol | - | MBLCLPDI_00143 | -
Uridine hydrolase | H2O + Uridine → Uracil + D-Ribose | cytosol | - | MBLCLPDI_00963 or MBLCLPDI_00963 or MBLCLPDI_00108 or MBLCLPDI_00963 | -
Xanthosine hydrolase | H2O + Xanthosine → Xanthine + D-Ribose | cytosol | - | MBLCLPDI_00108 or MBLCLPDI_00963 | -
Inosine hydrolase | H2O + Inosine → Hypoxanthine + D-Ribose | cytosol | - | MBLCLPDI_00108 or MBLCLPDI_00963 | -
Methylthioadenosine nucleosidase | 5-Methylthioadenosine + H2O → 5-Methylthio-D-ribose + Adenine | cytosol | - | MBLCLPDI_00684 | -
Phosphoribosylaminoimidazole synthase | ATP + 2-(Formamido)-N1-(5-phospho-D-ribosyl)acetamidine → ADP + 5-amino-1-(5-phospho-D-ribosyl)imidazole + 2 H+ + Phosphate | cytosol | - | MBLCLPDI_00148 | -
Glycerate kinase | ATP + (R)-Glycerate → 3-Phospho-D-glycerate + ADP + H+ | cytosol | - | MBLCLPDI_00704 | -
Threonine aldolase | L-Threonine → Acetaldehyde + Glycine | cytosol | - | MBLCLPDI_00504 | -
uridylate kinase dUMP | ATP(4-) + dUMP → ADP + dUDP | cytosol | - | MBLCLPDI_00771 | -
Valyl tRNA synthetase | ATP(4-) + tRNA(Val) + L-Valine → AMP + Diphosphate + L-Valyl-tRNA(Val) | cytosol | - | MBLCLPDI_00554 | -
Menaquinol oxidase  71 protons | 2 H+ + Menaquinol 7 + 0.5 O2 → H2O + 2 H+ + Menaquinone 7 | cytosol | - | MBLCLPDI_00555 and MBLCLPDI_00556 | -
NADH dehydrogenase  Menaquinone 7  no proton | H+ + Menaquinone 7 + Nicotinamide adenine dinucleotide - reduced → Menaquinol 7 + Nicotinamide adenine dinucleotide | cytosol | - | MBLCLPDI_00559 | -